One subsystem of Pseudomonas_aeruginosa_UCBPP-PA14_SEED_model (liaochen1988/Source_code_for_Pseudomonas_Metabolomics_Paper), a genome-scale metabolic model of Pseudomonas aeruginosa: 13 reactions and 13 genes.
The model file names no subsystems; reactions are grouped by the subsystem or pathway that their identifiers have in BiGG, VMH, KEGG or MetaCyc, so a group may be only a fragment of its pathway.

reaction | equation | compartment | EC | gene rule | PMID
D-erythrose 4-phosphate:NAD+ oxidoreductase | H2O + NAD + D-Erythrose4-phosphate -> NADH + 2 H+ + 4-Phosphoerythronate | cytosol_0 | 1.2.1.72 | fig|287.6656.peg.1894 or fig|287.6656.peg.597 | -
4-phospho-D-erythronate:NAD+ 2-oxidoreductase | NAD + 4-Phosphoerythronate <-> NADH + H+ + 2-Oxo-3-hydroxy-4-phosphobutanoate | cytosol_0 | 1.1.1.290 | fig|287.6656.peg.3877 | -
O-Phospho-4-hydroxy-L-threonine:2-oxoglutarate aminotransferase | 2-Oxoglutarate + 4-(Phosphonooxy)-threonine <-> L-Glutamate + 2-Oxo-3-hydroxy-4-phosphobutanoate | cytosol_0 | 2.6.1.52 | fig|287.6656.peg.1924 | -
NAD-dependent threonine 4-phosphate dehydrogenase | NAD + 4-(Phosphonooxy)-threonine <-> NADH + H+ + 2-Amino-3-oxo-4-phosphonooxybutyrate | cytosol_0 | 1.1.1.262 | (fig|287.6656.peg.642 or fig|287.6656.peg.3004) or (fig|287.6656.peg.642 or fig|287.6656.peg.3004) | -
rxn05116 | H+ + 2-Amino-3-oxo-4-phosphonooxybutyrate -> CO2 + 3-Amino-2-oxopropyl phosphate | cytosol_0 | - | fig|287.6656.peg.3004 or fig|287.6656.peg.642 | -
pyridoxine 5'-phosphate synthase | 1-deoxy-D-xylulose5-phosphate + 3-Amino-2-oxopropyl phosphate -> 2 H2O + Phosphate + H+ + Pyridoxine phosphate | cytosol_0 | 2.6.99.2 | fig|287.6656.peg.4541 | -
ATP pyridoxine 5 phosphotransferase | ATP + Pyridoxol <-> ADP + H+ + Pyridoxine phosphate | cytosol_0 | 2.7.1.-, 2.7.1.35 | fig|287.6656.peg.6070 or (fig|287.6656.peg.3489 or fig|287.6656.peg.6049) | -
Pyridoxine 5-phosphate:oxygen oxidoreductase (deaminating) | O2 + Pyridoxine phosphate -> Pyridoxal phosphate + H2O2 | cytosol_0 | 1.4.3.5 | fig|287.6656.peg.4245 | -
ATP:pyridoxal 5'-phosphotransferase | ATP + Pyridoxal <-> ADP + Pyridoxal phosphate + H+ | cytosol_0 | 2.7.1.35 | fig|287.6656.peg.6070 or (fig|287.6656.peg.6049 or fig|287.6656.peg.3489) | -
O-Phospho-4-hydroxy-L-threonine phospho-lyase (adding water) | H2O + 4-(Phosphonooxy)-threonine -> Phosphate + 4-Hydroxy-L-threonine | cytosol_0 | 4.2.3.1 | fig|287.6656.peg.1322 | -
ATP:pyridoxal 5'-phosphotransferase | ATP + PM <-> ADP + H+ + Pyridoxamine phosphate | cytosol_0 | 2.7.1.35 | fig|287.6656.peg.6070 or (fig|287.6656.peg.3489 or fig|287.6656.peg.6049) | -
Pyridoxamine-5'-phosphate:oxygen oxidoreductase (deaminating) | H2O + O2 + Pyridoxamine phosphate -> NH3 + Pyridoxal phosphate + H2O2 | cytosol_0 | 1.4.3.5 | fig|287.6656.peg.4245 | -
Pyridoxine:oxygen oxidoreductase (deaminating) | O2 + Pyridoxol -> H2O2 + Pyridoxal | cytosol_0 | 1.1.3.12, 1.4.3.5 | fig|287.6656.peg.1349 or fig|287.6656.peg.1349 | -

Genes: fig|287.6656.peg.4541, fig|287.6656.peg.1894, fig|287.6656.peg.597, fig|287.6656.peg.4245, fig|287.6656.peg.3004, fig|287.6656.peg.642, fig|287.6656.peg.3877, fig|287.6656.peg.6070, fig|287.6656.peg.6049, fig|287.6656.peg.3489, fig|287.6656.peg.1322, fig|287.6656.peg.1349, fig|287.6656.peg.1924

Subsystem: Vitamin B6 metabolism